# Biosynthesis of cofactors - Candidatus Accumulibacter cognatus
KEGG pathway acog01240
Organism: Candidatus Accumulibacter cognatus (Prokaryotes > Bacteria > Betaproteobacteria > Accumulibacter)
Projected from a reference pathway through KEGG orthologs, so not all of it need apply to this organism.
Only part of this genome's gene assignments is listed here.
Class: Pathway map

[Heme biosynthesis, plants and bacteria, glutamate => heme (module M00121, complete in this genome)]
(1) L-Glutamate => L-Glutamyl-tRNA(Glu). tRNA(Glu) + L-Glutamate + ATP <=> L-Glutamyl-tRNA(Glu) + Diphosphate + AMP (R05578, EC 6.1.1.17). Catalysed by glutamyl-tRNA synthetase: gltX (HWD57_14340).
(2) L-Glutamyl-tRNA(Glu) => (S)-4-Amino-5-oxopentanoate. Reaction R04109.
(3) (S)-4-Amino-5-oxopentanoate => 5-Aminolevulinate. 5-Aminolevulinate <=> (S)-4-Amino-5-oxopentanoate (R02272, EC 5.4.3.8). Catalysed by glutamate-1-semialdehyde 2,1-aminomutase: hemL (HWD57_13230).
(4) 5-Aminolevulinate => Porphobilinogen. 2 5-Aminolevulinate <=> Porphobilinogen + 2 H2O (R00036, EC 4.2.1.24). Catalysed by porphobilinogen synthase: hemB (HWD57_10145).
(5) Porphobilinogen => Hydroxymethylbilane. 4 Porphobilinogen + H2O <=> Hydroxymethylbilane + 4 Ammonia (R00084, EC 2.5.1.61). Catalysed by hydroxymethylbilane synthase: hemC (HWD57_20695).
(6) Hydroxymethylbilane => Uroporphyrinogen III. Reaction R03165.
(7) Uroporphyrinogen III => Coproporphyrinogen III. Reaction R03197.
(8) Coproporphyrinogen III => Protoporphyrinogen IX. Coproporphyrinogen III + Oxygen <=> Protoporphyrinogen IX + 2 CO2 + 2 H2O (R03220, EC 1.3.3.3). Catalysed by coproporphyrinogen III oxidase: hemF (HWD57_20705). Alternatively: Coproporphyrinogen III + 2 S-Adenosyl-L-methionine <=> Protoporphyrinogen IX + 2 CO2 + 2 L-Methionine + 2 5'-Deoxyadenosine (R06895, EC 1.3.98.3). Catalysed by oxygen-independent coproporphyrinogen III oxidase: hemN (HWD57_19655).
(9) Protoporphyrinogen IX => Protoporphyrin. Reaction R03222 or R09489 or R12605.
(10) Protoporphyrin => Heme. Reaction R00310.

[Ubiquinone biosynthesis, prokaryotes, chorismate (+ polyprenyl-PP) => ubiquinol (module M00117, complete in this genome)]
(1) Chorismate <=> 4-Hydroxybenzoate. Reaction R01302.
(2) 4-Hydroxybenzoate + all-trans-Polyprenyl diphosphate => 4-Hydroxy-3-polyprenylbenzoate. all-trans-Polyprenyl diphosphate + 4-Hydroxybenzoate <=> 4-Hydroxy-3-polyprenylbenzoate + Diphosphate (R05000, EC 2.5.1.39). Catalysed by 4-hydroxybenzoate polyprenyltransferase: ubiA (HWD57_12615).
(3) 4-Hydroxy-3-polyprenylbenzoate => 2-Polyprenylphenol. 2-Polyprenylphenol + CO2 <=> 4-Hydroxy-3-polyprenylbenzoate (R04985, EC 4.1.1.98). Catalysed by 4-hydroxy-3-polyprenylbenzoate decarboxylase: ubiD (HWD57_12605).
(4) 2-Polyprenylphenol => 2-Polyprenyl-6-hydroxyphenol. Reaction R08768.
(5) 2-Polyprenyl-6-hydroxyphenol => 2-Polyprenyl-6-methoxyphenol. 2-Polyprenyl-6-hydroxyphenol + S-Adenosyl-L-methionine <=> 2-Polyprenyl-6-methoxyphenol + S-Adenosyl-L-homocysteine (R08769, EC 2.1.1.222). Catalysed by 2-polyprenyl-6-hydroxyphenyl methylase / 3-demethylubiquinone-9 3-methyltransferase: ubiG (HWD57_09415).
(6) 2-Polyprenyl-6-methoxyphenol => 2-Methoxy-6-all-trans-polyprenyl-1,4-benzoquinol. Reaction R12658.
(7) 2-Methoxy-6-all-trans-polyprenyl-1,4-benzoquinol => 5-Methoxy-2-methyl-3-(all-trans-polyprenyl)benzene-1,4-diol. S-Adenosyl-L-methionine + 2-Methoxy-6-all-trans-polyprenyl-1,4-benzoquinol <=> S-Adenosyl-L-homocysteine + 5-Methoxy-2-methyl-3-(all-trans-polyprenyl)benzene-1,4-diol (R09737, EC 2.1.1.201). Catalysed by demethylmenaquinone methyltransferase / 2-methoxy-6-polyprenyl-1,4-benzoquinol methylase: ubiE (HWD57_06455).
(8) 5-Methoxy-2-methyl-3-(all-trans-polyprenyl)benzene-1,4-diol => 3-Demethylubiquinol. Reaction R12067.
(9) 3-Demethylubiquinol => Ubiquinol. S-Adenosyl-L-methionine + 3-Demethylubiquinol <=> S-Adenosyl-L-homocysteine + Ubiquinol (R12657, EC 2.1.1.64). Catalysed by 2-polyprenyl-6-hydroxyphenyl methylase / 3-demethylubiquinone-9 3-methyltransferase: ubiG.

[Cobalamin biosynthesis, cobyrinate a,c-diamide => cobalamin (module M00122, complete in this genome)]
(1) Cob(II)yrinate a,c diamide => Adenosyl cobyrinate a,c diamide. 2 ATP + 2 Cob(II)yrinate a,c diamide + [Reduced NADPH---hemoprotein reductase] <=> 2 Triphosphate + 2 Adenosyl cobyrinate a,c diamide + [Oxidized NADPH---hemoprotein reductase] (R12184, EC 2.5.1.17). Catalysed by cob(I)alamin adenosyltransferase: cobO (HWD57_15455).
(2) Adenosyl cobyrinate a,c diamide => Adenosyl cobyrinate hexaamide. Reaction R05225.
(3) Adenosyl cobyrinate hexaamide => Adenosyl cobinamide. Reaction R07302.
(4) Adenosyl cobinamide => Adenosyl cobinamide phosphate. Adenosyl cobinamide + ATP <=> Adenosyl cobinamide phosphate + ADP (R05221, EC 2.7.1.156). Catalysed by adenosylcobinamide kinase / adenosylcobinamide-phosphate guanylyltransferase: cobU (HWD57_12140). Alternatively: Adenosyl cobinamide + GTP <=> Adenosyl cobinamide phosphate + GDP (R06558, EC 2.7.1.156). Catalysed by adenosylcobinamide kinase / adenosylcobinamide-phosphate guanylyltransferase: cobU.
(5) Adenosyl cobinamide phosphate => Adenosine-GDP-cobinamide. Adenosyl cobinamide phosphate + GTP <=> Adenosine-GDP-cobinamide + Diphosphate (R05222, EC 2.7.7.62). Catalysed by adenosylcobinamide kinase / adenosylcobinamide-phosphate guanylyltransferase: cobU.
(6) New starting compound: Dimethylbenzimidazole => N1-(5-Phospho-alpha-D-ribosyl)-5,6-dimethylbenzimidazole. Nicotinate D-ribonucleotide + Dimethylbenzimidazole <=> Nicotinate + N1-(5-Phospho-alpha-D-ribosyl)-5,6-dimethylbenzimidazole + H+ (R04148, EC 2.4.2.21). Catalysed by nicotinate-nucleotide--dimethylbenzimidazole phosphoribosyltransferase: cobT (HWD57_12135).
(7) N1-(5-Phospho-alpha-D-ribosyl)-5,6-dimethylbenzimidazole => alpha-Ribazole. Reaction R04594.
(8) Adenosine-GDP-cobinamide + alpha-Ribazole => Cobamide coenzyme. Reaction R05223.

[Adenine ribonucleotide biosynthesis, IMP => ADP,ATP (module M00049, complete in this genome)]
(1) IMP => N6-(1,2-Dicarboxyethyl)-AMP. GTP + IMP + L-Aspartate <=> GDP + Orthophosphate + N6-(1,2-Dicarboxyethyl)-AMP (R01135, EC 6.3.4.4). Catalysed by adenylosuccinate synthase: HWD57_02420.
(2) N6-(1,2-Dicarboxyethyl)-AMP => AMP. N6-(1,2-Dicarboxyethyl)-AMP <=> Fumarate + AMP (R01083, EC 4.3.2.2). Catalysed by adenylosuccinate lyase: purB (HWD57_22730).
(3) AMP => ADP. ATP + AMP <=> 2 ADP (R00127, EC 2.7.4.3). Catalysed by adenylate kinase: adk (HWD57_09130).
(4) ADP => ATP. ATP + NDP <=> ADP + Nucleoside triphosphate (R00331, EC 2.7.4.6). Catalysed by nucleoside-diphosphate kinase: ndk (HWD57_17495).

[Biotin biosynthesis, pimeloyl-ACP/CoA => biotin (module M00123, complete in this genome)]
(1) Pimeloyl-[acyl-carrier protein] => 8-Amino-7-oxononanoate. Pimeloyl-[acyl-carrier protein] + L-Alanine <=> 8-Amino-7-oxononanoate + Acyl-carrier protein + CO2 (R10124, EC 2.3.1.47). Catalysed by 8-amino-7-oxononanoate synthase: bioF (HWD57_19730).
(2) New starting compound: Pimeloyl-CoA => 8-Amino-7-oxononanoate. Pimeloyl-CoA + L-Alanine <=> 8-Amino-7-oxononanoate + CoA + CO2 (R03210, EC 2.3.1.47). Catalysed by 8-amino-7-oxononanoate synthase: bioF.
(3) 8-Amino-7-oxononanoate => 7,8-Diaminononanoate. Reaction R03231.
(4) 7,8-Diaminononanoate => Dethiobiotin. ATP + 7,8-Diaminononanoate + CO2 <=> ADP + Orthophosphate + Dethiobiotin (R03182, EC 6.3.3.3). Catalysed by dethiobiotin synthetase: bioD (HWD57_19715).
(5) Dethiobiotin => Biotin. Dethiobiotin + Sulfur donor + 2 S-Adenosyl-L-methionine + 2 e- + 2 H+ <=> Biotin + 2 L-Methionine + 2 5'-Deoxyadenosine (R01078, EC 2.8.1.6). Catalysed by biotin synthase: bioB (HWD57_13505).

[Pantothenate biosynthesis, valine/L-aspartate => pantothenate (module M00119, complete in this genome)]
(1) L-Valine <=> 3-Methyl-2-oxobutanoic acid. L-Valine + 2-Oxoglutarate <=> 3-Methyl-2-oxobutanoic acid + L-Glutamate (R01214, EC 2.6.1.42). Catalysed by branched-chain amino acid aminotransferase: HWD57_00860.
(2) 3-Methyl-2-oxobutanoic acid => 2-Dehydropantoate. 5,10-Methylenetetrahydrofolate + 3-Methyl-2-oxobutanoic acid + H2O <=> Tetrahydrofolate + 2-Dehydropantoate (R01226, EC 2.1.2.11). Catalysed by 3-methyl-2-oxobutanoate hydroxymethyltransferase: panB (HWD57_00080).
(3) 2-Dehydropantoate => (R)-Pantoate. Reaction R02472.
(4) New starting compound: L-Aspartate => beta-Alanine. Reaction R00489.
(5) (R)-Pantoate + beta-Alanine => Pantothenate. ATP + (R)-Pantoate + beta-Alanine <=> AMP + Diphosphate + Pantothenate (R02473, EC 6.3.2.1). Catalysed by pantoate--beta-alanine ligase: HWD57_00085.

[Glutathione biosynthesis, glutamate => glutathione (module M00118, complete in this genome)]
(1) L-Glutamate => gamma-L-Glutamyl-L-cysteine. ATP + L-Glutamate + L-Cysteine <=> ADP + Orthophosphate + gamma-L-Glutamyl-L-cysteine (R00894, EC 6.3.2.2). Catalysed by glutamate---cysteine ligase: gshA (HWD57_15480).
(2) gamma-L-Glutamyl-L-cysteine => Glutathione. ATP + gamma-L-Glutamyl-L-cysteine + Glycine <=> ADP + Orthophosphate + Glutathione (R00497, EC 6.3.2.3). Catalysed by glutathione synthase: gshB (HWD57_15485).

[Lipoic acid biosynthesis, plants and bacteria, octanoyl-ACP => dihydrolipoyl-E2/H (module M00881, complete in this genome)]
(1) Octanoyl-[acp] => [Lipoyl-carrier protein E2]-N6-octanoyl-L-lysine. Reaction R12427.
(2) [Lipoyl-carrier protein E2]-N6-octanoyl-L-lysine => Enzyme N6-(dihydrolipoyl)lysine. [Lipoyl-carrier protein E2]-N6-octanoyl-L-lysine + [Fe-S] cluster scaffold protein carrying a [4Fe-4S]2+ cluster + 2 S-Adenosyl-L-methionine + 2 Reduced [2Fe-2S] ferredoxin + 8 H+ <=> Enzyme N6-(dihydrolipoyl)lysine + [Fe-S] cluster scaffold protein + 2 Hydrogen sulfide + 4 Fe2+ + 2 L-Methionine + 2 5'-Deoxyadenosine + 2 Oxidized [2Fe-2S] ferredoxin (R12423, EC 2.8.1.8). Catalysed by lipoyl synthase: lipA (HWD57_15625).
(3) From the substrate of step 1: Octanoyl-[acp] => [Glycine cleavage system H]-N6-octanoyl-L-lysine. Reaction R12428.
(4) [Glycine cleavage system H]-N6-octanoyl-L-lysine => Dihydrolipoylprotein. [Glycine cleavage system H]-N6-octanoyl-L-lysine + [Fe-S] cluster scaffold protein carrying a [4Fe-4S]2+ cluster + 2 S-Adenosyl-L-methionine + 2 Reduced [2Fe-2S] ferredoxin + 8 H+ <=> Dihydrolipoylprotein + [Fe-S] cluster scaffold protein + 2 Hydrogen sulfide + 4 Fe2+ + 2 L-Methionine + 2 5'-Deoxyadenosine + 2 Oxidized [2Fe-2S] ferredoxin (R12424, EC 2.8.1.8). Catalysed by lipoyl synthase: lipA.

[Siroheme biosynthesis, glutamyl-tRNA => siroheme (module M00846, partly present)]
(1) L-Glutamyl-tRNA(Glu) => (S)-4-Amino-5-oxopentanoate. Reaction R04109.
(2) (S)-4-Amino-5-oxopentanoate => 5-Aminolevulinate. Reaction R02272 (hemL), as in step 3 of module M00121.
(3) 5-Aminolevulinate => Porphobilinogen. Reaction R00036 (hemB), as in step 4 of module M00121.
(4) Porphobilinogen => Hydroxymethylbilane. Reaction R00084 (hemC), as in step 5 of module M00121.
(5) Hydroxymethylbilane => Uroporphyrinogen III. Reaction R03165.
(6) Uroporphyrinogen III => Precorrin 2. 2 S-Adenosyl-L-methionine + Uroporphyrinogen III <=> 2 S-Adenosyl-L-homocysteine + Precorrin 2 (R03194, EC 2.1.1.107). Catalysed by uroporphyrin-III C-methyltransferase / precorrin-2 dehydrogenase / sirohydrochlorin ferrochelatase: cobA (HWD57_01245).
(7) Precorrin 2 => Sirohydrochlorin. Precorrin 2 + NAD+ <=> Sirohydrochlorin + NADH + H+ (R03947, EC 1.3.1.76). Catalysed by uroporphyrin-III C-methyltransferase / precorrin-2 dehydrogenase / sirohydrochlorin ferrochelatase: cobA.
(8) Sirohydrochlorin => Siroheme. Siroheme + 2 H+ <=> Fe2+ + Sirohydrochlorin (R02864, EC 4.99.1.4). Catalysed by uroporphyrin-III C-methyltransferase / precorrin-2 dehydrogenase / sirohydrochlorin ferrochelatase: cobA.

[NAD biosynthesis, aspartate => quinolinate => NAD (module M00115, partly present)]
(1) L-Aspartate => Iminoaspartate. L-Aspartate + Oxygen <=> Iminoaspartate + Hydrogen peroxide (R00481, EC 1.4.3.16). Catalysed by L-aspartate oxidase: nadB (HWD57_07600).
(2) Iminoaspartate => Quinolinate. Quinolinate + 2 H2O + Orthophosphate <=> Iminoaspartate + Glycerone phosphate (R04292, EC 2.5.1.72). Catalysed by quinolinate synthase: nadA (HWD57_14545).
(3) Quinolinate => Nicotinate D-ribonucleotide. Nicotinate D-ribonucleotide + Diphosphate + CO2 <=> Quinolinate + 5-Phospho-alpha-D-ribose 1-diphosphate (R03348, EC 2.4.2.19). Catalysed by nicotinate-nucleotide pyrophosphorylase (carboxylating): HWD57_13105.
(4) Nicotinate D-ribonucleotide => Deamino-NAD+. ATP + Nicotinate D-ribonucleotide <=> Diphosphate + Deamino-NAD+ (R03005, EC 2.7.7.18). Catalysed by nicotinate-nucleotide adenylyltransferase: nadD (HWD57_04115).
(5) Deamino-NAD+ => NAD+. Reaction R00189 or R00257.

[Molybdenum cofactor biosynthesis, GTP => molybdenum cofactor (module M00880, partly present)]
(1) GTP => (8S)-3',8-Cyclo-7,8-dihydroguanosine 5'-triphosphate. GTP + S-Adenosyl-L-methionine + Reduced acceptor <=> (8S)-3',8-Cyclo-7,8-dihydroguanosine 5'-triphosphate + 5'-Deoxyadenosine + L-Methionine + Acceptor (R09394, EC 4.1.99.22). Catalysed by GTP 3',8-cyclase: moaA (HWD57_09930).
(2) (8S)-3',8-Cyclo-7,8-dihydroguanosine 5'-triphosphate => Precursor Z. (8S)-3',8-Cyclo-7,8-dihydroguanosine 5'-triphosphate + H2O <=> Precursor Z + Diphosphate (R11372, EC 4.6.1.17). Catalysed by cyclic pyranopterin monophosphate synthase: moaC (HWD57_18930).
(3) Precursor Z => Molybdopterin. Precursor Z + 2 Thiocarboxy-[sulfur-carrier protein] <=> Molybdopterin + 2 Sulfur-carrier protein (R09395, EC 2.8.1.12). Catalysed by molybdopterin synthase catalytic subunit: moaE (HWD57_21340).
(4) Molybdopterin => Adenylated molybdopterin. ATP + Molybdopterin <=> Diphosphate + Adenylated molybdopterin (R09726, EC 2.7.7.75). Catalysed by molybdopterin adenylyltransferase: mog (HWD57_08815).
(5) Adenylated molybdopterin => Molybdoenzyme molybdenum cofactor. Reaction R09735.

[C1-unit interconversion, prokaryotes (module M00140, partly present)]
(1) Tetrahydrofolate => 5,10-Methylenetetrahydrofolate. 5,10-Methylenetetrahydrofolate + Glycine + H2O <=> Tetrahydrofolate + L-Serine (R00945, EC 2.1.2.1). Catalysed by glycine hydroxymethyltransferase: HWD57_07285.
(2) 5,10-Methylenetetrahydrofolate <=> 5,10-Methenyltetrahydrofolate. 5,10-Methylenetetrahydrofolate + NADP+ <=> 5,10-Methenyltetrahydrofolate + NADPH (R01220, EC 1.5.1.5). Catalysed by methylenetetrahydrofolate dehydrogenase (NADP+) / methenyltetrahydrofolate cyclohydrolase: folD (HWD57_05620).
(3) 5,10-Methenyltetrahydrofolate <=> 10-Formyltetrahydrofolate. 5,10-Methenyltetrahydrofolate + H2O <=> 10-Formyltetrahydrofolate + H+ (R01655, EC 3.5.4.9). Catalysed by methylenetetrahydrofolate dehydrogenase (NADP+) / methenyltetrahydrofolate cyclohydrolase: folD.
(4) 10-Formyltetrahydrofolate => Tetrahydrofolate. Reaction R00943.

[Further reactions]
  Cobalt-sirohydrochlorin => Cobalt-factor III. Cobalt-sirohydrochlorin + S-Adenosyl-L-methionine <=> Cobalt-factor III + S-Adenosyl-L-homocysteine (R05808, EC 2.1.1.151). Catalysed by precorrin-2/cobalt-factor-2 C20-methyltransferase: cobI (HWD57_04865).
  Cobalt-factor III => Cobalt-precorrin 4. S-Adenosyl-L-methionine + Cobalt-factor III + Reduced acceptor <=> S-Adenosyl-L-homocysteine + Cobalt-precorrin 4 + Acceptor (R11580, EC 2.1.1.272). Catalysed by precorrin-3B C17-methyltransferase / cobalt-factor III methyltransferase: cobJ (HWD57_04855).
  Cobalt-precorrin 4 => Cobalt-precorrin 5A. Cobalt-precorrin 4 + S-Adenosyl-L-methionine <=> Cobalt-precorrin 5A + S-Adenosyl-L-homocysteine (R05810, EC 2.1.1.271). Catalysed by precorrin-4/cobalt-precorrin-4 C11-methyltransferase: cobM (HWD57_04890).
  Precorrin 2 => Precorrin 3A. S-Adenosyl-L-methionine + Precorrin 2 <=> S-Adenosyl-L-homocysteine + Precorrin 3A + H+ (R03948, EC 2.1.1.130). Catalysed by precorrin-2/cobalt-factor-2 C20-methyltransferase: cobI.
  Precorrin 3B => Precorrin 4. S-Adenosyl-L-methionine + Precorrin 3B <=> S-Adenosyl-L-homocysteine + Precorrin 4 (R05180, EC 2.1.1.131). Catalysed by precorrin-3B C17-methyltransferase / cobalt-factor III methyltransferase: cobJ.
  Precorrin 4 => Precorrin 5. S-Adenosyl-L-methionine + Precorrin 4 <=> S-Adenosyl-L-homocysteine + Precorrin 5 (R05181, EC 2.1.1.133). Catalysed by precorrin-4/cobalt-precorrin-4 C11-methyltransferase: cobM.
  Malonyl-[acyl-carrier protein] => Malonyl-[acp] methyl ester. S-Adenosyl-L-methionine + Malonyl-[acyl-carrier protein] <=> S-Adenosyl-L-homocysteine + Malonyl-[acp] methyl ester (R09543, EC 2.1.1.197). Catalysed by malonyl-CoA O-methyltransferase: bioC (HWD57_13510), bioC (HWD57_19720).
  3-Hydroxyglutaryl-[acp] methyl ester => Enoylglutaryl-[acp] methyl ester. 3-Hydroxyglutaryl-[acp] methyl ester <=> Enoylglutaryl-[acp] methyl ester + H2O (R10117, EC 4.2.1.59). Catalysed by 3-hydroxyacyl-[acyl-carrier-protein] dehydratase: fabZ (HWD57_21010).
  3-Hydroxypimeloyl-[acp] methyl ester => Enoylpimeloyl-[acp] methyl ester. 3-Hydroxypimeloyl-[acp] methyl ester <=> Enoylpimeloyl-[acp] methyl ester + H2O (R10121, EC 4.2.1.59). Catalysed by 3-hydroxyacyl-[acyl-carrier-protein] dehydratase: fabZ.
  2,5-Diamino-6-(5-phospho-D-ribosylamino)pyrimidin-4(3H)-one => 5-Amino-6-(5'-phosphoribosylamino)uracil. 2,5-Diamino-6-(5-phospho-D-ribosylamino)pyrimidin-4(3H)-one + H2O <=> 5-Amino-6-(5'-phosphoribosylamino)uracil + Ammonia (R03459, EC 3.5.4.26). Catalysed by diaminohydroxyphosphoribosylaminopyrimidine deaminase / 5-amino-6-(5-phosphoribosylamino)uracil reductase: ribD (HWD57_07295).
  5-Amino-6-(5'-phosphoribosylamino)uracil => 5-Amino-6-(5'-phospho-D-ribitylamino)uracil. 5-Amino-6-(5'-phospho-D-ribitylamino)uracil + NADP+ <=> 5-Amino-6-(5'-phosphoribosylamino)uracil + NADPH + H+ (R03458, EC 1.1.1.193). Catalysed by diaminohydroxyphosphoribosylaminopyrimidine deaminase / 5-amino-6-(5-phosphoribosylamino)uracil reductase: ribD.
  Aminoimidazole ribotide => 4-Amino-2-methyl-5-(phosphooxymethyl)pyrimidine. Aminoimidazole ribotide + S-Adenosyl-L-methionine <=> 4-Amino-2-methyl-5-(phosphooxymethyl)pyrimidine + 5'-Deoxyadenosine + L-Methionine + Formate + CO (R03472, EC 4.1.99.17). Catalysed by phosphomethylpyrimidine synthase: thiC (HWD57_08475).
  Thiamin monophosphate => Thiamin diphosphate. ATP + Thiamin monophosphate <=> ADP + Thiamin diphosphate (R00617, EC 2.7.4.16). Catalysed by thiamine-monophosphate kinase: thiL (HWD57_05335).
  Demethylmenaquinol => Menaquinol. Demethylmenaquinol + S-Adenosyl-L-methionine <=> Menaquinol + S-Adenosyl-L-homocysteine (R09736, EC 2.1.1.163). Catalysed by demethylmenaquinone methyltransferase / 2-methoxy-6-polyprenyl-1,4-benzoquinol methylase: ubiE.
  6-(Hydroxymethyl)-7,8-dihydropterin => Dihydropteroate. 6-(Hydroxymethyl)-7,8-dihydropterin + 4-Aminobenzoate <=> Dihydropteroate + H2O (R03066, EC 2.5.1.15). Catalysed by dihydropteroate synthase: folP (HWD57_05220).
  6-Hydroxymethyl-7,8-dihydropterin diphosphate => Dihydropteroate. 6-Hydroxymethyl-7,8-dihydropterin diphosphate + 4-Aminobenzoate <=> Diphosphate + Dihydropteroate (R03067, EC 2.5.1.15). Catalysed by dihydropteroate synthase: folP.
  Dihydropteroate => Dihydrofolate. ATP + Dihydropteroate + L-Glutamate <=> ADP + Orthophosphate + Dihydrofolate (R02237, EC 6.3.2.12, 6.3.2.17). Catalysed by dihydrofolate synthase / folylpolyglutamate synthase: folC (HWD57_01090).
  D-Glucose 1-phosphate => UDP-glucose. UTP + D-Glucose 1-phosphate <=> Diphosphate + UDP-glucose (R00289, EC 2.7.7.9). Catalysed by UTP--glucose-1-phosphate uridylyltransferase: galU (HWD57_07605).
  O-Phospho-4-hydroxy-L-threonine => 2-Amino-3-oxo-4-phosphonooxybutyrate. O-Phospho-4-hydroxy-L-threonine + NAD+ <=> 2-Amino-3-oxo-4-phosphonooxybutyrate + NADH + H+ (R05681, EC 1.1.1.262). Catalysed by 4-hydroxythreonine-4-phosphate dehydrogenase: pdxA (HWD57_09660).
  2-Amino-3-oxo-4-phosphonooxybutyrate => 3-Amino-2-oxopropyl phosphate. 2-Amino-3-oxo-4-phosphonooxybutyrate <=> 3-Amino-2-oxopropyl phosphate + CO2 (R07406, EC 1.1.1.262). Catalysed by 4-hydroxythreonine-4-phosphate dehydrogenase: pdxA.
  Pyridoxine phosphate => Pyridoxal phosphate. Pyridoxine phosphate + Oxygen <=> Hydrogen peroxide + Pyridoxal phosphate (R00278, EC 1.4.3.5). Catalysed by pyridoxamine 5'-phosphate oxidase: pdxH (HWD57_09610).
  Pantetheine 4'-phosphate => Dephospho-CoA. ATP + Pantetheine 4'-phosphate <=> Diphosphate + Dephospho-CoA (R03035, EC 2.7.7.3). Catalysed by pantetheine-phosphate adenylyltransferase: coaD (HWD57_01895).
  L-Glutamine => Carbamoyl phosphate. 2 ATP + L-Glutamine + HCO3- + H2O <=> 2 ADP + Orthophosphate + L-Glutamate + Carbamoyl phosphate (R00575, EC 6.3.5.5). Catalysed by carbamoyl-phosphate synthase large subunit: carB (HWD57_05250); carbamoyl-phosphate synthase small subunit: carA (HWD57_05255).
  N-Carbamoyl-L-aspartate => (S)-Dihydroorotate. (S)-Dihydroorotate + H2O <=> N-Carbamoyl-L-aspartate (R01993, EC 3.5.2.3). Catalysed by dihydroorotase: pyrC (HWD57_03855), HWD57_14470.
  Orotate + 5-Phospho-alpha-D-ribose 1-diphosphate => Orotidine 5'-phosphate. Orotidine 5'-phosphate + Diphosphate <=> Orotate + 5-Phospho-alpha-D-ribose 1-diphosphate (R01870, EC 2.4.2.10). Catalysed by orotate phosphoribosyltransferase: pyrE (HWD57_15550).
  Orotidine 5'-phosphate => UMP. Orotidine 5'-phosphate <=> UMP + CO2 (R00965, EC 4.1.1.23). Catalysed by orotidine-5'-phosphate decarboxylase: pyrF (HWD57_07895).
  8-Amino-7-(carboxyamino)nonanoate => Dethiobiotin. 8-Amino-7-(carboxyamino)nonanoate + ATP <=> Dethiobiotin + ADP + Orthophosphate (R12934, EC 6.3.3.3). Catalysed by dethiobiotin synthetase: bioD.
  UDP <=> UTP. ATP + UDP <=> ADP + UTP (R00156, EC 2.7.4.6). Catalysed by nucleoside-diphosphate kinase: ndk.
  CTP <=> CDP. ATP + CDP <=> ADP + CTP (R00570, EC 2.7.4.6). Catalysed by nucleoside-diphosphate kinase: ndk.
  7,8-Dihydroneopterin 3'-triphosphate => Dihydroneopterin phosphate. 7,8-Dihydroneopterin 3'-triphosphate + H2O <=> Dihydroneopterin phosphate + Diphosphate (R04638, EC 3.6.1.67). Catalysed by dihydroneopterin triphosphate diphosphatase: nudB (HWD57_02980).
  Chorismate => 4-Amino-4-deoxychorismate. Chorismate + L-Glutamine <=> 4-Amino-4-deoxychorismate + L-Glutamate (R01716, EC 2.6.1.85). Catalysed by para-aminobenzoate synthetase / 4-amino-4-deoxychorismate lyase: pabB (HWD57_18945).
  4-Amino-4-deoxychorismate => 4-Aminobenzoate. 4-Amino-4-deoxychorismate <=> 4-Aminobenzoate + Pyruvate (R05553, EC 4.1.3.38). Catalysed by para-aminobenzoate synthetase / 4-amino-4-deoxychorismate lyase: pabB.
  Phylloquinone => Phylloquinol. Phylloquinone + NADH + H+ <=> Phylloquinol + NAD+ (R03816, EC 1.6.5.2). Catalysed by NAD(P)H dehydrogenase (quinone): wrbA (HWD57_23220).
  GTP => 7,8-Dihydroneopterin 3'-triphosphate. GTP + H2O <=> 7,8-Dihydroneopterin 3'-triphosphate + Formate (R00424, EC 3.5.4.16). Catalysed by GTP cyclohydrolase IA: folE (HWD57_20655).
  7,8-Dihydroneopterin 3'-triphosphate => 6-Pyruvoyltetrahydropterin. 7,8-Dihydroneopterin 3'-triphosphate <=> 6-Pyruvoyltetrahydropterin + Triphosphate (R04286, EC 4.2.3.12). Catalysed by 6-pyruvoyltetrahydropterin/6-carboxytetrahydropterin synthase: queD (HWD57_11120).
  Menaquinone => Menaquinol. Menaquinone + H+ + NADH <=> Menaquinol + NAD+ (R02964, EC 1.6.5.2). Catalysed by NAD(P)H dehydrogenase (quinone): wrbA.
  Tetrahydrofolate <=> THF-L-glutamate. ATP + Tetrahydrofolate + L-Glutamate <=> ADP + Orthophosphate + THF-L-glutamate (R00942, EC 6.3.2.17). Catalysed by dihydrofolate synthase / folylpolyglutamate synthase: folC.
  Cob(I)alamin => Cobamide coenzyme. ATP + Cob(I)alamin <=> Triphosphate + Cobamide coenzyme (R01492, EC 2.5.1.17). Catalysed by cob(I)alamin adenosyltransferase: cobO.
  Reduced FMN => Dimethylbenzimidazole. Reduced FMN + Oxygen <=> Dimethylbenzimidazole + D-Erythrose 4-phosphate + H2O (R09083, EC 1.13.11.79). Catalysed by 5,6-dimethylbenzimidazole synthase: bluB (HWD57_15460).
  THF-polyglutamate <=> THF-polyglutamate. ATP + THF-polyglutamate(n) + L-Glutamate <=> ADP + Orthophosphate + THF-polyglutamate(n+1) (R04241, EC 6.3.2.17). Catalysed by dihydrofolate synthase / folylpolyglutamate synthase: folC.

[Other genes on the map]
  folK (HWD57_17280): 2-amino-4-hydroxy-6-hydroxymethyldihydropteridine diphosphokinase [K00950; EC 2.7.6.3]

[Modules complete in this genome]
  Adenine ribonucleotide biosynthesis, IMP => ADP,ATP (M00049)
  Ubiquinone biosynthesis, prokaryotes, chorismate (+ polyprenyl-PP) => ubiquinol (M00117)
  Glutathione biosynthesis, glutamate => glutathione (M00118)
  Pantothenate biosynthesis, valine/L-aspartate => pantothenate (M00119)
  Coenzyme A biosynthesis, pantothenate => CoA (M00120)
  Heme biosynthesis, plants and bacteria, glutamate => heme (M00121)
  Cobalamin biosynthesis, cobyrinate a,c-diamide => cobalamin (M00122)
  Biotin biosynthesis, pimeloyl-ACP/CoA => biotin (M00123)
  Pimeloyl-ACP biosynthesis, BioC-BioH pathway, malonyl-ACP => pimeloyl-ACP (M00572)
  Lipoic acid biosynthesis, plants and bacteria, octanoyl-ACP => dihydrolipoyl-E2/H (M00881)
